One subsystem of SRR9219900.asm1 (Gibbons-Lab/2021_microbiome_course_data), a genome-scale metabolic model of an organism or community that the file does not name: 19 reactions and 10 genes.
The model file names no subsystems; reactions are grouped by the subsystem or pathway that their identifiers have in BiGG, VMH, KEGG or MetaCyc, so a group may be only a fragment of its pathway.

1. Ampicilin  transport out via proton antiport TtgABC system  cytoplasmexternal
   Ampicillin [cytosol] + H+ [periplasm] -> Ampicillin [extracellular space] + H+ [cytosol]
   Genes: (k141_186_11 and k141_38_88 and k141_38_89) or (k141_56_23 and k141_56_24 and k141_56_25)

2. Ampicilin  transport out via proton antiport TtgABC system  periplasmexternal
   Ampicillin [periplasm] + H+ [periplasm] -> Ampicillin [extracellular space] + H+ [cytosol]
   Genes: (k141_186_11 and k141_38_88 and k141_38_89) or (k141_56_23 and k141_56_24 and k141_56_25)

3. Chloramphenicol extrusion
   Chloramphenicol [cytosol] + H+ [periplasm] -> Chloramphenicol [extracellular space] + H+ [cytosol]
   Genes: (k141_186_11 and k141_38_88 and k141_38_89) or (k141_56_23 and k141_56_24 and k141_56_25)

4. Chloramphenicol extrusion via ABC system
   ATP [cytosol] + Chloramphenicol [cytosol] + H2O [cytosol] -> ADP [cytosol] + Chloramphenicol [extracellular space] + H+ [cytosol] + Phosphate [cytosol]
   Genes: k141_27_13

5. Formaldehyde extrusion pump
   Formaldehyde [cytosol] + H+ [periplasm] -> Formaldehyde [extracellular space] + H+ [cytosol]
   Genes: k141_38_88 and k141_66_5

6. Formaldehyde extrusion  pp
   Formaldehyde [cytosol] + H+ [periplasm] -> Formaldehyde [periplasm] + H+ [cytosol]
   Genes: k141_79_19

7. Indole 3 acetic acid export  periplasm
   H+ [periplasm] + Indole 3 acetate [cytosol] -> H+ [cytosol] + Indole 3 acetate [periplasm]

8. Indole transport out via proton antiport  cytosolexternal
   H+ [periplasm] + Indole [cytosol] -> H+ [cytosol] + Indole [extracellular space]
   Genes: (k141_186_11 and k141_38_88 and k141_38_89) or (k141_56_23 and k141_56_24 and k141_56_25)

9. Indole transport out via proton antiport  periplasmexternal
   H+ [periplasm] + Indole [periplasm] -> H+ [cytosol] + Indole [extracellular space]
   Genes: (k141_186_11 and k141_38_88 and k141_38_89) or (k141_56_23 and k141_56_24 and k141_56_25)

10. M xylene  transport out via proton antiport  cytosolexternal
   H+ [periplasm] + M-Xylene [cytosol] -> H+ [cytosol] + M-Xylene [extracellular space]
   Genes: (k141_186_11 and k141_38_88 and k141_38_89) or (k141_56_23 and k141_56_24 and k141_56_25)

11. M xylene transport out via proton antiport  periplasmexternal
   H+ [periplasm] + M-Xylene [periplasm] -> H+ [cytosol] + M-Xylene [extracellular space]
   Genes: (k141_186_11 and k141_38_88 and k141_38_89) or (k141_56_23 and k141_56_24 and k141_56_25)

12. Phenylethanol extrusiont via ABC system
   ATP [cytosol] + H2O [cytosol] + Phenylethyl alcohol [cytosol] -> ADP [cytosol] + H+ [cytosol] + Phenylethyl alcohol [extracellular space] + Phosphate [cytosol]
   Genes: k141_27_13

13. P xylene  transport out via proton antiport  cytosolexternal
   H+ [periplasm] + P-methyltoluene [cytosol] -> H+ [cytosol] + P-methyltoluene [extracellular space]
   Genes: (k141_186_11 and k141_38_88 and k141_38_89) or (k141_56_23 and k141_56_24 and k141_56_25)

14. P xylene transport out via proton antiport  periplasmexternal
   H+ [periplasm] + P-methyltoluene [periplasm] -> H+ [cytosol] + P-methyltoluene [extracellular space]
   Genes: (k141_186_11 and k141_38_88 and k141_38_89) or (k141_56_23 and k141_56_24 and k141_56_25)

15. Toluene  transport out via proton antiport  cytosolexternal
   H+ [periplasm] + Toluene [cytosol] -> H+ [cytosol] + Toluene [extracellular space]
   Genes: (k141_186_11 and k141_38_88 and k141_38_89) or (k141_56_23 and k141_56_24 and k141_56_25)

16. Toluene  transport out via proton antiport  cytosolperiplasm
   H+ [periplasm] + Toluene [cytosol] -> H+ [cytosol] + Toluene [periplasm]
   Genes: k141_168_79

17. Toluene transport out via proton antiport  periplasmexternal
   H+ [periplasm] + Toluene [periplasm] -> H+ [cytosol] + Toluene [extracellular space]
   Genes: (k141_186_11 and k141_38_88 and k141_38_89) or (k141_56_23 and k141_56_24 and k141_56_25)

18. Tetracycline transport via TtgABC  system
   H+ [periplasm] + Tetracycline [cytosol] -> H+ [cytosol] + Tetracycline [extracellular space]
   Genes: (k141_186_11 and k141_38_88 and k141_38_89) or (k141_56_23 and k141_56_24 and k141_56_25)

19. Tetracycline Efflux  MSF
   H+ [periplasm] + Tetracycline [cytosol] -> H+ [cytosol] + Tetracycline [periplasm]
   Genes: k141_168_79

Subsystem: Transport, solvent extrusion